iNV706 (Fxe/biomodels): ATP-driven transport
Organism: an organism or community that the file does not name
3 reactions and 4 genes.
The model file names no subsystems; reactions are grouped by the subsystem or pathway that their identifiers have in BiGG, VMH, KEGG or MetaCyc, so a group may be only a fragment of its pathway.

1. nitrate transport via ABC system
   ATP [cytosol] + H2O [cytosol] + Nitrate [extracellular space] -> ADP [cytosol] + H+ [cytosol] + Nitrate [cytosol] + Phosphate [cytosol]
   Genes: (EF1053) and (EF1054)

2. L-tryptophan transport via ABC system
   ATP [cytosol] + H2O [cytosol] + L-Tryptophan [extracellular space] -> ADP [cytosol] + H+ [cytosol] + L-Tryptophan [cytosol] + Phosphate [cytosol]
   Genes: unknown gene

3. L-arginie transport via ABC system, EC 3.6.3.21
   ATP [cytosol] + L-Arginine [extracellular space] + H2O [cytosol] -> ADP [cytosol] + L-Arginine [cytosol] + H+ [cytosol] + Phosphate [cytosol]
   Genes: (EF0892) and (EF0893)

Genes: EF1053, EF1054, EF0892, EF0893